Achromobacter xylosoxidans GCA_014529725.1 (cristalzucsd/Achromobacter_xylosoxidans): Alternate Carbon Metabolism
Organism: Achromobacter xylosoxidans
148 reactions and 122 genes.
The model file names no subsystems; reactions are grouped by the subsystem or pathway that their identifiers have in BiGG, VMH, KEGG or MetaCyc, so a group may be only a fragment of its pathway.

reaction | equation | compartment | EC | gene rule | PMID
PPM: Phosphopentomutase | Alpha-D-Ribose 1-phosphate <=> Alpha-D-Ribose 5-phosphate | cytoplasm | 5.4.2.7, 5.4.2.2 | G_MBC9908076__46__1 or G_MBC9903133__46__1 | -
R5PP: Ribose 5-phosphate phosphatase | Alpha-D-Ribose 5-phosphate + H2O => D-Ribose + Phosphate | cytoplasm | - | G_MBC9908277__46__1 | -
RBK: Ribokinase | D-Ribose + ATP => Alpha-D-Ribose 5-phosphate + H+ + ADP | cytoplasm | 2.7.1.15 | G_MBC9905901__46__1 | -
A5PISO: Arabinose-5-phosphate isomerase | D-Ribulose 5-phosphate <=> D-Arabinose 5-phosphate | cytoplasm | 5.3.1.13 | G_MBC9905137__46__1 | -
ALDD2y: Aldehyde dehydrogenase (acetaldehyde, NADP) | NADP+ + H2O + Acetaldehyde => Acetate + 2 H+ + NADPH | cytoplasm | 1.2.1.4, 1.2.1.-, 1.2.1.5 | G_MBC9903066__46__1 or G_MBC9906099__46__1 | -
RMI: L-rhamnose isomerase | L-Rhamnose <=> L-Rhamnulose | cytoplasm | 5.3.1.14 | - | -
RMK: Rhamnulokinase | ATP + L-Rhamnulose => H+ + ADP + L-Rhamnulose 1-phosphate | cytoplasm | 2.7.1.5 | - | -
RMPA: Rhamnulose-1-phosphate aldolase | L-Rhamnulose 1-phosphate <=> Dihydroxyacetone phosphate + L-Lactaldehyde | cytoplasm | 4.1.2.19 | G_MBC9908292__46__1 | -
TGBPA: Tagatose-bisphosphate aldolase | D-Tagatose 1,6-biphosphate <=> Dihydroxyacetone phosphate + Glyceraldehyde 3-phosphate | cytoplasm | 4.1.2.40 | G_MBC9906259__46__1 | -
G3PD2: Glycerol-3-phosphate dehydrogenase (NADP) | Glycerol 3-phosphate + NADP+ <=> Dihydroxyacetone phosphate + H+ + NADPH | cytoplasm | 1.1.1.94 | G_MBC9907752__46__1 | -
ALKP: Alkaline phosphatase | Dihydroxyacetone phosphate + H2O => Phosphate + Dihydroxyacetone | cytoplasm | 3.1.3.2, 3.1.3.1 | G_MBC9906447__46__1 | -
DHAPT: Dihydroxyacetone phosphotransferase | Phosphoenolpyruvate + Dihydroxyacetone => Dihydroxyacetone phosphate + Pyruvate | cytoplasm | 2.7.1.121 | G_MBC9907373__46__1 | -
FCLPA: L-fuculose 1-phosphate aldolase | L-Fuculose 1-phosphate <=> Dihydroxyacetone phosphate + L-Lactaldehyde | cytoplasm | 4.1.2.17 | G_MBC9904656__46__1 | -
LCARS: Lacaldehyde reductase (S-propane-1,2-diol forming) | H+ + L-Lactaldehyde + NADH <=> NAD+ + (S)-Propane-1,2-diol | cytoplasm | 1.1.1.77 | G_MBC9906099__46__1 | -
LCADi: Lactaldehyde dehydrogenase | NAD+ + L-Lactaldehyde + H2O => 2 H+ + L-Lactate + NADH | cytoplasm | 1.2.1.22 | G_MBC9908297__46__1 or G_MBC9905740__46__1 or G_MBC9905740__46__1 or G_MBC9905740__46__1 or G_MBC9907823__46__1 or G_MBC9902802__46__1 or G_MBC9906098__46__1 | -
LKDRA: 2-keto-3-deoxy-L-rhamnonate aldolase | 2-dehydro-3-deoxy-L-rhamnonate <=> L-Lactaldehyde + Pyruvate | cytoplasm | - | G_MBC9903297__46__1 | -
LCARSyi: Lacaldehyde reductase (S-propane-1,2-diol forming) | H+ + L-Lactaldehyde + NADPH => NADP+ + (S)-Propane-1,2-diol | cytoplasm | - | G_MBC9906301__46__1 or G_MBC9902621__46__1 | -
MCITL2: Methylisocitrate lyase | Methylisocitrate <=> Succinate + Pyruvate | cytoplasm | 4.1.3.30 | G_MBC9905316__46__1 or G_MBC9905316__46__1 | -
2DDARAA: 2-dehydro-3-deoxy-D-arabinonate Aldolase | 2-dehydro-3-deoxy-D-arabinonate <=> Pyruvate + Glycolaldehyde | cytoplasm | - | G_MBC9904814__46__1 | -
DDPGALA: 2-dehydro-3-deoxy-6-phosphogalactonate aldolase | 2-Dehydro-3-deoxy-D-galactonate 6-phosphate <=> Glyceraldehyde 3-phosphate + Pyruvate | cytoplasm | 4.1.2.21, 4.1.2.55 | G_MBC9904130__46__1 | -
GAPP: Glyceraldehyde-3-phosphate phosphatase | Glyceraldehyde 3-phosphate + H2O => D-Glyceraldehyde + Phosphate | cytoplasm | - | G_MBC9908277__46__1 | -
ALCD19: Alcohol dehydrogenase (glycerol) | D-Glyceraldehyde + H+ + NADH <=> NAD+ + Glycerol | cytoplasm | 1.1.1.72, 1.1.1.21 | G_MBC9906301__46__1 | -
GLYK: Glycerol kinase | ATP + Glycerol => H+ + Glycerol 3-phosphate + ADP | cytoplasm | 2.7.1.30 | G_MBC9908734__46__1 | -
GLYCDx: Glycerol dehydrogenase | NAD+ + Glycerol => H+ + Dihydroxyacetone + NADH | cytoplasm | 1.1.1.6 | G_MBC9906915__46__1 | -
PPCSCT: Propanoyl-CoA: succinate CoA-transferase | Propanoyl-CoA + Succinate => Propionate (n-C3:0) + Succinyl-CoA | cytoplasm | 2.8.3.1 | G_MBC9906937__46__1 | -
ACCOAL: Acetate-CoA ligase (ADP-forming) | ATP + Propionate (n-C3:0) + CoA => ADP + Phosphate + Propanoyl-CoA | cytoplasm | 6.2.1.13 | G_MBC9903825__46__1 or G_MBC9903828__46__1 | -
PTA2: Phosphate acetyltransferase | Phosphate + Propanoyl-CoA => Propanoyl phosphate + CoA | cytoplasm | 2.3.1.8, 2.3.1.222 | G_MBC9908591__46__1 or G_MBC9906214__46__1 | -
PPAKr: Propionate kinase | Propanoyl phosphate + ADP <=> ATP + Propionate (n-C3:0) | cytoplasm | 2.7.2.15 | G_MBC9906213__46__1 | -
PCNO: Propanoyl-CoA:NADP+ 2-oxidoreductase | Propanoyl-CoA + NADP+ <=> H+ + NADPH + Propenoyl-CoA | cytoplasm | 1.3.1.-, 1.3.1.84 | G_MBC9906301__46__1 | -
MCITS: 2-methylcitrate synthase | Propanoyl-CoA + H2O + Oxaloacetate => H+ + 2-Methylcitrate + CoA | cytoplasm | 2.3.3.5 | G_MBC9905317__46__1 | -
MCITD: 2-methylcitrate dehydratase | 2-Methylcitrate => Cis-2-Methylaconitate + H2O | cytoplasm | 4.2.1.79 | G_MBC9905318__46__1 | -
MICITDr: 2-methylisocitrate dehydratase | Cis-2-Methylaconitate + H2O <=> Methylisocitrate | cytoplasm | 4.2.1.99 | G_MBC9905318__46__1 or G_MBC9904021__46__1 or G_MBC9904021__46__1 | -
GLCRAL: 5-dehydro-4-deoxyglucarate aldolase | 5-Dehydro-4-deoxy-D-glucarate => 2-Hydroxy-3-oxopropanoate + Pyruvate | cytoplasm | 4.1.2.20 | G_MBC9903316__46__1 | -
TRSARr: Tartronate semialdehyde reductase | H+ + 2-Hydroxy-3-oxopropanoate + NADH <=> NAD+ + (R)-Glycerate | cytoplasm | 1.1.1.60 | G_MBC9905610__46__1 | -
HPYRI: Hydroxypyruvate isomerase | Hydroxypyruvate <=> 2-Hydroxy-3-oxopropanoate | cytoplasm | 5.3.1.22 | G_MBC9904672__46__1 or G_MBC9904672__46__1 | -
MNNH: D-mannonate hydrolyase | D-Mannonate => 2-Dehydro-3-deoxy-D-gluconate + H2O | cytoplasm | 4.2.1.8 | G_MBC9903073__46__1 | -
DDGLK: 2-dehydro-3-deoxygluconokinase | 2-Dehydro-3-deoxy-D-gluconate + ATP => H+ + ADP + 2-Dehydro-3-deoxy-D-gluconate 6-phosphate | cytoplasm | 2.7.1.45, 2.7.1.178 | G_MBC9905941__46__1 | -
PMANM: Phosphomannomutase | D-Mannose 1-phosphate <=> D-Mannose 6-phosphate | cytoplasm | 5.4.2.8 | G_MBC9908076__46__1 or G_MBC9903133__46__1 | -
MAN6PI: Mannose-6-phosphate isomerase | D-Mannose 6-phosphate <=> D-Fructose 6-phosphate | cytoplasm | 5.3.1.8 | G_MBC9908071__46__1 | -
SBTPD: Sorbitol-6-phosphate dehydrogenase | NAD+ + D-Sorbitol 6-phosphate <=> H+ + D-Fructose 6-phosphate + NADH | cytoplasm | 1.1.1.140 | G_MBC9906912__46__1 | -
ALLULPE: Allulose 6-phosphate epimerase | Allulose 6-phosphate <=> D-Fructose 6-phosphate | cytoplasm | 5.1.3.- | G_MBC9908771__46__1 | -
F6PP: D-fructose 6-phosphate phosphatase | H2O + D-Fructose 6-phosphate => D-Fructose + Phosphate | cytoplasm | - | G_MBC9908277__46__1 | -
XYLI2: Xylose isomerase | D-Glucose <=> D-Fructose | cytoplasm | 5.3.1.5 | - | -
HEX7: Hexokinase (D-fructose:ATP) | D-Fructose + ATP => H+ + ADP + D-Fructose 6-phosphate | cytoplasm | 2.7.1.1, 2.7.1.4 | - | -
MN6PP: Mannose 6-phosphate phosphatase | H2O + D-Mannose 6-phosphate => Phosphate + D-Mannose | cytoplasm | - | G_MBC9908277__46__1 | -
UDPG4E: UDPglucose 4-epimerase | UDPglucose <=> UDPgalactose | cytoplasm | 5.1.3.2 | G_MBC9908078__46__1 | -
DHPPD: 2,3-dihydroxyphenylpropionate dehydrogenase | NAD+ + Cis-3-(3-carboxyethyl)-3,5-cyclohexadiene-1,2-diol => H+ + 3-(2,3-Dihydroxyphenyl)propanoate + NADH | cytoplasm | 1.3.1.87 | G_MBC9908193__46__1 | -
DHCIND: 2,3-dihydroxycinnamate dehydrogenase | NAD+ + Cis-3-(3-carboxyethenyl)-3,5-cyclohexadiene-1,2-diol => H+ + 2,3-dihydroxicinnamic acid + NADH | cytoplasm | 1.3.1.87 | G_MBC9908193__46__1 | -
PGLYCP: Phosphoglycolate phosphatase | 2-Phosphoglycolate + H2O => Glycolate + Phosphate | cytoplasm | 3.1.3.18 | G_MBC9908770__46__1 | -
GLYCTO4: Glycolate oxidase | Glycolate + 2-Demethylmenaquinone 8 => Glyoxylate + 2-Demethylmenaquinol 8 | cytoplasm | - | G_MBC9905439__46__1 and G_MBC9905441__46__1 and G_MBC9905440__46__1 | -
GLYCTO2: Glycolate oxidase | Glycolate + Ubiquinone-8 => Glyoxylate + Ubiquinol-8 | cytoplasm | - | G_MBC9905439__46__1 and G_MBC9905441__46__1 and G_MBC9905440__46__1 | -
ADNUC: Adenosine hydrolase | Adenosine + H2O => D-Ribose + Adenine | cytoplasm | 3.2.2.8, 3.2.2.7, 3.2.2.1 | G_MBC9908192__46__1 | -
PGMT: Phosphoglucomutase | D-Glucose 1-phosphate <=> D-Glucose 6-phosphate | cytoplasm | 5.4.2.2, 5.4.2.8, 5.4.2.5 | G_MBC9908076__46__1 or G_MBC9903133__46__1 | -
FRUK: Fructose-1-phosphate kinase | D-Fructose 1-phosphate + ATP => H+ + ADP + D-Fructose 1,6-bisphosphate | cytoplasm | 2.7.1.56 | - | -
TRE6PP: Trehalose-phosphatase | H2O + Alpha,alpha'-Trehalose 6-phosphate => Phosphate + Trehalose | cytoplasm | 3.1.3.12 | G_MBC9906213__46__1 | -
DKGLCNR1: 2,5-diketo-D-gluconate reductase | H+ + 2,5-diketo-D-gluconate + NADPH => 2-Dehydro-L-gulonate + NADP+ | cytoplasm | - | G_MBC9905817__46__1 or G_MBC9907421__46__1 | -
ARAI: L-arabinose isomerase | L-Arabinose <=> L-Ribulose | cytoplasm | 5.3.1.4, 5.3.1.5 | - | -
RBK_L1: L-ribulokinase (L-ribulose) | ATP + L-Ribulose => H+ + ADP + L-Ribulose 5-phosphate | cytoplasm | 2.7.1.16 | - | -
RBP4E: L-ribulose-phosphate 4-epimerase | L-Ribulose 5-phosphate <=> D-Xylulose 5-phosphate | cytoplasm | 5.1.3.4 | G_MBC9907030__46__1 | -
ASCBPL: L-ascorbate 6-phosphate lactonase | L-ascorbate-6-phosphate + H2O => 3-keto-L-gulonate-6-phosphate + H+ | cytoplasm | 3.1.1.- | - | -
KG6PDC: 3-keto-L-gulonate 6-phosphate decarboxylase | 3-keto-L-gulonate-6-phosphate + H+ => L-Xylulose 5-phosphate + CO2 | cytoplasm | 4.1.1.85 | - | -
X5PL3E: L-xylulose 5-phosphate 3-epimerase | L-Xylulose 5-phosphate => L-Ribulose 5-phosphate | cytoplasm | 5.-.-.-, 5.1.3.22 | - | -
HKNDDH: 2-hydroxy-6-ketonona-2,4-dienedioic acid hydrolase | H2O + 2-Hydroxy-6-oxonona-2,4-diene-1,9-dioate => H+ + Succinate + 2-Oxopent-4-enoate | cytoplasm | 3.7.1.14 | G_MBC9904694__46__1 | -
OP4ENH: 2-oxopent-4-enoate hydratase | H2O + 2-Oxopent-4-enoate => 4-Hydroxy-2-oxopentanoate | cytoplasm | 4.2.1.80 | G_MBC9903298__46__1 | -
MANPGH: 2-O-alpha-mannosyl-6-phosphate-D-glycerate hydrolase | 2(alpha-D-Mannosyl-6-phosphate)-D-glycerate + H2O => (R)-Glycerate + D-Mannose 6-phosphate | cytoplasm | 3.2.1.170 | G_MBC9903091__46__1 | -
AMANAPEr: N-acetylmannosamine 6-phosphate epimerase | N-Acetyl-D-mannosamine 6-phosphate <=> N-Acetyl-D-glucosamine 6-phosphate | cytoplasm | 5.1.3.9 | G_MBC9905543__46__1 | -
AGDC: N-acetylglucosamine-6-phosphate deacetylase | N-Acetyl-D-glucosamine 6-phosphate + H2O => Acetate + D-Glucosamine 6-phosphate | cytoplasm | 3.5.1.25 | - | -
G6PDA: Glucosamine-6-phosphate deaminase | H2O + D-Glucosamine 6-phosphate => Ammonium + D-Fructose 6-phosphate | cytoplasm | 3.5.99.6 | - | -
TAUDO: Taurine dioxygenase | 2-Oxoglutarate + O2 + Taurine => H+ + Sulfite + Aminoacetaldehyde + Succinate + CO2 | cytoplasm | 1.14.11.17 | G_MBC9906060__46__1 | -
MLTG1: Maltodextrin glucosidase (maltotriose) | H2O + Maltotriose => Maltose + D-Glucose | cytoplasm | 3.2.1.20 | G_MBC9906163__46__1 | -
ACNML: N-Acetylneuraminate lyase | N-Acetylneuraminate => N-Acetyl-D-mannosamine + Pyruvate | cytoplasm | 4.1.3.3 | G_MBC9904814__46__1 | -
MALDDH: Malate decarboxylating oxidoreductase (decarboxylating) | NAD+ + D-Malate => Pyruvate + NADH + CO2 | cytoplasm | 1.1.1.83 | G_MBC9907706__46__1 | -
R1PK: Ribose 1-phosphokinase | Alpha-D-Ribose 1-phosphate + ATP => H+ + D-Ribose 1,5-bisphosphate + ADP | cytoplasm | - | - | -
3KGK: 3-keto-L-gulonate kinase | ATP + 3-Dehydro-L-gulonate => 3-keto-L-gulonate-6-phosphate + H+ + ADP | cytoplasm | 2.7.1.53 | G_MBC9908734__46__1 | -
ALLK: Allose kinase | D-Allose + ATP => H+ + ADP + D-Allose 6-phosphate | cytoplasm | 2.7.1.55 | G_MBC9906136__46__1 | -
ALLPI: Allose 6-phosphate isomerase | D-Allose 6-phosphate <=> Allulose 6-phosphate | cytoplasm | 5.3.1.6 | G_MBC9905349__46__1 | -
MMCD: Methylmalonyl-CoA decarboxylase | H+ + (S)-Methylmalonyl-CoA => Propanoyl-CoA + CO2 | cytoplasm | 4.1.1.9, 4.1.1.41 | G_MBC9904525__46__1 | -
G2PPpp: Glycerol 2-phosphate phosphatase (periplasmic) | H2O + Glycerol 2-phosphate => Glycerol + Phosphate | periplasm | 3.1.3.19 | G_MBC9907441__46__1 | -
ALDD3y: Aldehyde dehydrogenase (propanal, NADP) | NADP+ + H2O + Propanal => 2 H+ + Propionate (n-C3:0) + NADPH | cytoplasm | - | G_MBC9903066__46__1 or G_MBC9905740__46__1 or G_MBC9905740__46__1 or G_MBC9905740__46__1 or G_MBC9907823__46__1 or G_MBC9902802__46__1 or G_MBC9906737__46__1 or G_MBC9906098__46__1 | -
MLTG5: Maltodextrin glucosidase (maltoheptaose) | H2O + Maltoheptaose => D-Glucose + Maltohexaose | cytoplasm | 3.2.1.20 | G_MBC9906163__46__1 | -
MLTG4: Maltodextrin glucosidase (maltohexaose) | Maltohexaose + H2O => D-Glucose + Maltopentaose | cytoplasm | 3.2.1.20 | G_MBC9906163__46__1 | -
MLTG3: Maltodextrin glucosidase (maltopentaose) | Maltopentaose + H2O => D-Glucose + Maltotetraose | cytoplasm | 3.2.1.20, 3.2.1.74 | G_MBC9906163__46__1 | -
OBTFL: 2-Oxobutanoate formate lyase | 2-Oxobutanoate + CoA => Propanoyl-CoA + Formate | cytoplasm | 2.3.1.54 | - | -
FORCT: Formyl-CoA Transferase | Oxalate + Formyl-CoA(4-) <=> Oxalyl-CoA + Formate | cytoplasm | 2.8.3.16 | G_MBC9905540__46__1 | -
OXCDC: Oxalyl-CoA decarboxylase | H+ + Oxalyl-CoA => Formyl-CoA(4-) + CO2 | cytoplasm | 4.1.1.8 | G_MBC9906177__46__1 | -
BGLA1: 6-phospho-beta-glucosidase | 6-Phospho-beta-D-glucosyl-(1,4)-D-glucose + H2O => D-Glucose + D-Glucose 6-phosphate | cytoplasm | - | - | -
GALCTLO: L-galactonate oxidoreductase | NAD+ + L-Galactonate => H+ + D-Tagaturonate + NADH | cytoplasm | 1.1.1. | G_MBC9906301__46__1 or G_MBC9902621__46__1 | -
XYLK2: L-xylulokinase | ATP + L-Xylulose => H+ + L-Xylulose 5-phosphate + ADP | cytoplasm | 2.7.1.53 | G_MBC9908734__46__1 | -
CDGUNPD: 3,5-cyclic-nucleotide phosphodiesterase | Cyclic diguanosine monophosphate + H2O => H+ + 5-Phosphoguanylyl(3->5)guanosine | cytoplasm | - | G_MBC9907041__46__1 or G_MBC9908377__46__1 | -
DXYLTD: D-xylonate dehydratase | D-Xylonate <=> H2O + 2-dehydro-3-deoxy-D-arabinonate | cytoplasm | - | G_MBC9905602__46__1 | -
METGLCUR: 1-O-Methyl-Beta-D-glucuronidase | 1-O-methyl-Beta-D-glucuronate + H2O => D-Glucuronate + Methanol | cytoplasm | - | - | -
GUI1: Glucuronate isomerase (D-glucuronate) | D-Glucuronate <=> D-Fructuronate | cytoplasm | 5.3.1.12 | - | -
INOSTO: Myo-Inositol:oxygen oxidoreductase | O2 + Myo-Inositol <=> H+ + D-Glucuronate + H2O | cytoplasm | 1.13.99.1 | - | -
G2PP: Glycerol-2-phosphate phosphatase | Glycerol 2-phosphate + H2O => Phosphate + Glycerol | cytoplasm | 3.1.3.19 | G_MBC9904715__46__1 | -
CHOLID: 7-?-hydroxysteroid dehydrogenase | NAD+ + Cholate c => H+ + 3?,12?-dihydroxy-7-oxo-5?-cholan-24-oate + NADH | cytoplasm | - | G_MBC9908193__46__1 | -
DC6PDA: Chito-oligosaccharide mono-deacetylase | Diacetylchitobiose-6-phosphate + H2O => Acetate + N-monoacetylchitobiose 6'-phosphate | cytoplasm | - | G_MBC9905300__46__1 | -
CURR: NADPH-dependent curcumin reductase | H+ + Curcumin + NADPH => NADP+ + Dihydrocurcumin | cytoplasm | - | G_MBC9904326__46__1 | -
DHCURR: NADPH-dependent dihydrocurcumin reductase | H+ + NADPH + Dihydrocurcumin => NADP+ + Tetrahydrocurcumin | cytoplasm | - | G_MBC9904326__46__1 | -
MBCOAi: 3-Methylbutanoyl-CoA:(acceptor) 2,3-oxidoreductase | FAD + Isovaleryl-CoA => FADH2 + 3-Methylbut-2-enoyl-CoA | cytoplasm | 1.3.8.4, 1.3.8.7, 1.3.99.10 | G_MBC9907602__46__1 | -
HKNTDH: 2-hydroxy-6-ketononotrienedioate hydrolase | H2O + 2-hydroxy-6-ketononatrienedioate => H+ + Fumarate + 2-Oxopent-4-enoate | cytoplasm | 3.7.1.14 | - | -
2HESR: 2-hydroxyethyldisulfide reductase | 2 Reduced glutathione + 2-hydroxyethyldisulfide => 2 Mercaptoethanol + Oxidized glutathione | cytoplasm | - | G_MBC9908418__46__1 | -
HPYRP: 3-phosphohydroxypyruvate phosphatase | H2O + 3-Phosphohydroxypyruvate => Phosphate + Hydroxypyruvate | cytoplasm | - | G_MBC9907808__46__1 | -
HPYRRy: Hydroxypyruvate reductase (NADPH) | H+ + Hydroxypyruvate + NADPH => NADP+ + (R)-Glycerate | cytoplasm | 1.1.1.79, 1.1.1.81 | G_MBC9905594__46__1 or G_MBC9905480__46__1 or G_MBC9905464__46__1 or G_MBC9905613__46__1 or G_MBC9902668__46__1 or G_MBC9903308__46__1 | -
HPYRRx: Hydroxypyruvate reductase (NADH) | H+ + Hydroxypyruvate + NADH => NAD+ + (R)-Glycerate | cytoplasm | 1.1.1.26, 1.1.1.29, 1.1.1.81 | G_MBC9905594__46__1 or G_MBC9905480__46__1 or G_MBC9905464__46__1 or G_MBC9905613__46__1 or G_MBC9902668__46__1 or G_MBC9903308__46__1 | -
2HPTCOAT: 2-hydroxycyclohepta-1,4,6-triene-1-carboxyl-CoA thioesterase | 2-hydroxycyclohepta-1,4,6-triene-1-carboxyl-CoA + H2O => 2-hydroxycyclohepta-1,4,6-triene-1-carboxylate + CoA | cytoplasm | - | G_MBC9908746__46__1 | -
13PPDH2: 1,3-propanediol dehydrogenase | H+ + 3-Hydroxypropanal + NADPH <=> 1,3-Propanediol + NADP+ | cytoplasm | - | G_MBC9904475__46__1 or G_MBC9904475__46__1 | -
GALCTND: Galactonate dehydratase | D-Galactonate => H2O + 2-Dehydro-3-deoxy-D-galactonate | cytoplasm | 4.2.1.140, 4.2.1.6 | G_MBC9904131__46__1 | -
DDGALK: 2-dehydro-3-deoxygalactonokinase | ATP + 2-Dehydro-3-deoxy-D-galactonate => H+ + ADP + 2-Dehydro-3-deoxy-D-galactonate 6-phosphate | cytoplasm | 2.7.1.58, 2.7.1.178 | G_MBC9904129__46__1 | -
UDPGPpp: UDPglucose pyrophosphohydrolase | H2O + UDPglucose => 2 H+ + D-Glucose 1-phosphate + UMP | periplasm | 3.6.1.8, 3.6.1.45, 3.6.1.9 | G_MBC9907541__46__1 | -
2DOXG6PP: 2 deoxyglucose 6 phosphatase | 2 Deoxy D glucose 6 phosphate + H2O => Phosphate + 2 Deoxy D glucose | cytoplasm | 3.1.3.68 | G_MBC9908277__46__1 | -
E4PP: Erythrose-4-phosphate phosphatase | D-Erythrose 4-phosphate + H2O => Phosphate + D-erythrose | cytoplasm | - | G_MBC9908277__46__1 | -
RU5PP: Ribulose-5-Phosphate Phosphatase | D-Ribulose 5-phosphate + H2O => D-Ribulose + Phosphate | cytoplasm | - | G_MBC9908277__46__1 | -
F1PP: D-fructose 1-phosphate phosphatase | D-Fructose 1-phosphate + H2O => D-Fructose + Phosphate | cytoplasm | - | G_MBC9908277__46__1 | -
3SLAR: 3-sulfolactaldehyde reductase | Sulpholactaldehyde + H+ + NADH => NAD+ + 2,3-Dihydroxypropane-1-sulfonate | cytoplasm | - | G_MBC9907505__46__1 | -
HPACOAT: Hydroxyphenylacetyl-CoA thioesterase | 3,4-dihydroxyphenylacetyl-CoA + H2O => H+ + 3-4-Dihydroxyphenylacetate + CoA | cytoplasm | - | G_MBC9907825__46__1 | -
ALDD19xr: Aldehyde dehydrogenase (phenylacetaldehyde, NAD) | NAD+ + Phenylacetaldehyde + H2O <=> 2 H+ + Phenylacetic acid + NADH | cytoplasm | 1.2.1.5, 1.2.1.39 | G_MBC9907715__46__1 | -
PACCOAL: Phenylacetate-CoA ligase | Phenylacetic acid + ATP + CoA => Phenylacetyl-CoA + Diphosphate + AMP | cytoplasm | 6.2.1.30 | G_MBC9907826__46__1 | -
PACCOAE: Ring 1,2-phenylacetyl-CoA epoxidase (NADPH) | H+ + Phenylacetyl-CoA + O2 + NADPH => NADP+ + H2O + Ring 1,2-epoxyphenylacetyl-CoA | cytoplasm | - | G_MBC9907818__46__1 | -
REPHACCOAI: Ring 1,2-epoxyphenylacetyl-CoA isomerase (oxepin-CoA forming) | Ring 1,2-epoxyphenylacetyl-CoA <=> 2-oxepin-2(3H)-ylideneacetyl-CoA | cytoplasm | - | G_MBC9907824__46__1 | -
OXCOAHDH: Oxepin-CoA hydrolase/ 3-oxo-5,6-dehydrosuberyl-CoA semialdehyde dehydrogenase (NADP+) | NADP+ + 2 H2O + 2-oxepin-2(3H)-ylideneacetyl-CoA => 2 H+ + 3-oxo-5,6-dehydrosuberyl-CoA + NADPH | cytoplasm | - | G_MBC9908082__46__1 | -
OXDHCOAT: 3-oxo-5,6-dehydrosuberyl-CoA thiolase | 3-oxo-5,6-dehydrosuberyl-CoA + CoA => Acetyl-CoA + 2,3-dehydroadipyl-CoA | cytoplasm | 2.3.1.223 | G_MBC9907824__46__1 and G_MBC9903337__46__1 | -
DHACOAH: 2,3-dehydroadipyl-CoA hydratase | H2O + 2,3-dehydroadipyl-CoA <=> (3S)-3-Hydroxyadipyl-CoA | cytoplasm | 4.2.1.17 | G_MBC9905545__46__1 or G_MBC9905544__46__1 or G_MBC9908731__46__1 or G_MBC9905882__46__1 or G_MBC9905896__46__1 or G_MBC9907303__46__1 or G_MBC9908054__46__1 | -
HADPCOADH3: 3-hydroxyadipyl-CoA dehydrogenase (NAD+) | NAD+ + (3S)-3-Hydroxyadipyl-CoA <=> H+ + 3-Oxoadipyl-CoA + NADH | cytoplasm | 1.1.1.35, 1.1.1.157 | G_MBC9904702__46__1 or G_MBC9905539__46__1 or G_MBC9907070__46__1 or G_MBC9907902__46__1 or G_MBC9908534__46__1 | -
ACACCT: Acetyl-CoA:acetoacetyl-CoA transferase | Acetyl-CoA + Acetoacetate => Acetate + Acetoacetyl-CoA | cytoplasm | 2.8.3.9, 2.8.3.8 | G_MBC9903810__46__1 and G_MBC9903809__46__1 | -
BUTCT: Acetyl-CoA:butyrate-CoA transferase | Acetyl-CoA + Butyrate (n-C4:0) => Acetate + Butanoyl-CoA | cytoplasm | 2.8.3.8 | G_MBC9903810__46__1 and G_MBC9903809__46__1 | -
HXCT: Acetyl-CoA:hexanoate-CoA transferase | Acetyl-CoA + Hexanoate (n-C6:0) => Acetate + Hexanoyl-CoA (n-C6:0CoA) | cytoplasm | 2.8.3.8 | G_MBC9903810__46__1 and G_MBC9903809__46__1 | -
PACOAT: Phenylacetyl-CoA thioesterase | Phenylacetyl-CoA + H2O => H+ + Phenylacetic acid + CoA | cytoplasm | - | G_MBC9907825__46__1 | -
PHDA: Phenylhydantoinase | Phenylhydantoin + H2O => Phenylureidoacetic acid | cytoplasm | - | G_MBC9907025__46__1 | -
3HPADHi: 3-Hydroxypropanal Dehydrogenase | NAD+ + 3-Hydroxypropanal + H2O => 2 H+ + NADH + 3-Hydroxypropanoate | cytoplasm | - | G_MBC9902802__46__1 | -
ARMEPNS: ?-D-ribose 1-methylphosphonate 5-triphosphate synthase | Methylphosphonic acid + ATP => ?-D-ribose-1-methylphosphonate-5-triphosphate + Adenine | cytoplasm | - | G_MBC9906249__46__1 | -
RPNTPH: RPnTP hydrolase | ?-D-ribose-1-methylphosphonate-5-triphosphate + H2O => H+ + ?-D-ribose-1-methylphosphonate 5-phosphate + Diphosphate | cytoplasm | - | G_MBC9906253__46__1 | -
CPL: Carbon-phosphorous lyase | ?-D-ribose-1-methylphosphonate 5-phosphate => 5-phospho-?-D-ribose 1,2-cyclic phosphate + Methane | cytoplasm | - | G_MBC9906250__46__1 | -
3HCINNMH: 3-hydroxycinnamate hydroxylase | H+ + O2 + 3-hydroxycinnamic acid + NADH => 2,3-dihydroxicinnamic acid + NAD+ + H2O | cytoplasm | 1.14.13.127 | G_MBC9906106__46__1 | -
3HPPPNH: 3-(3-hydroxy-phenyl)propionate hydroxylase | H+ + O2 + 3-(3-hydroxy-phenyl)propionate + NADH => 3-(2,3-Dihydroxyphenyl)propanoate + NAD+ + H2O | cytoplasm | 1.14.13.127 | G_MBC9906106__46__1 | -
RHMND: L-rhamnonate dehydratase | L-rhamnonate <=> 2-dehydro-3-deoxy-L-rhamnonate + H2O | cytoplasm | - | G_MBC9904467__46__1 | -
UGLCURPpp: UDP-D-glucuronate pyrophosphohydrolase (periplasm) | H2O + UDP-D-glucuronate => 2 H+ + D-Glucuronate 1-phosphate + UMP | periplasm | - | G_MBC9905798__46__1 | -
UACGALPpp: UDP-N-acetyl-D-galactosamine pyrophosphohydrolase (periplasm) | H2O + UDP-N-acetyl-D-galactosamine => 2 H+ + N-Acetyl-D-galactosamine 1-phosphate + UMP | periplasm | 3.6.1.45 | G_MBC9905798__46__1 | -
UACGAMPpp: UDP-N-acetyl-D-glucosamine pyrophosphohydrolase (periplasm) | H2O + UDP-N-acetyl-D-glucosamine => 2 H+ + N-Acetyl-D-glucosamine 1-phosphate + UMP | periplasm | 3.6.1.45 | G_MBC9905798__46__1 | -
UDPGALPpp: UDPgalactose pyrophosphohydrolase | H2O + UDPgalactose => Alpha-D-Galactose 1-phosphate + 2 H+ + UMP | periplasm | 3.6.1.45 | G_MBC9905798__46__1 | -
DTARTD: D(-)-tartrate dehydratase | D-tartrate => H2O + Oxaloacetate | cytoplasm | 4.2.1.81 | G_MBC9905883__46__1 | -
GGGABAH: Gamma-glutamyl-gamma-aminobutyric acid hydrolase | Gamma-glutamyl-gamma aminobutyric acid + H2O => L-Glutamate + 4-Aminobutanoate | cytoplasm | 3.5.1.94 | - | -
GGPTRCS: Gamma glutamyl putrescine synthase | ATP + L-Glutamate + Putrescine => H+ + ADP + Phosphate + Gamma-glutamyl-putrescine | cytoplasm | 6.3.1.11 | G_MBC9906097__46__1 | -
GGPTRCO: Gamma glutamyl putrescine oxidase | O2 + Gamma-glutamyl-putrescine + H2O => Ammonium + Hydrogen peroxide + Gamma-glutamyl-gamma-butyraldehyde | cytoplasm | - | G_MBC9908302__46__1 | -
GGGABADr: Gamma-glutamyl-gamma aminobutyric acid dehydrogenase | NADP+ + H2O + Gamma-glutamyl-gamma-butyraldehyde <=> Gamma-glutamyl-gamma aminobutyric acid + 2 H+ + NADPH | cytoplasm | 1.2.1.- | G_MBC9908297__46__1 or G_MBC9905740__46__1 or G_MBC9905740__46__1 or G_MBC9905740__46__1 or G_MBC9907823__46__1 or G_MBC9902802__46__1 or G_MBC9906098__46__1 | -
GNK: Gluconokinase | ATP + D-Gluconate => H+ + ADP + 6-Phospho-D-gluconate | cytoplasm | 2.7.1.12 | - | -
GNP: Phosphogluconate phosphatase | 6-Phospho-D-gluconate + H2O => Phosphate + D-Gluconate | cytoplasm | - | G_MBC9906596__46__1 | -
5DKGR: 5-keto-D-gluconate 5-reductase | NAD+ + D-Gluconate <=> H+ + 5-Dehydro-D-gluconate + NADH | cytoplasm | - | G_MBC9906007__46__1 or G_MBC9903614__46__1 | -
5DGLCNR: 5-dehydro-D-gluconate reductase | H+ + 5-Dehydro-D-gluconate + NADPH => D-Gluconate + NADP+ | cytoplasm | 1.1.1.69 | G_MBC9906007__46__1 | -

Genes: G_MBC9908071__46__1, G_MBC9905901__46__1, G_MBC9908734__46__1, G_MBC9908076__46__1, G_MBC9903133__46__1, G_MBC9905137__46__1, G_MBC9903066__46__1, G_MBC9906099__46__1, G_MBC9903316__46__1, G_MBC9903073__46__1, G_MBC9905941__46__1, G_MBC9908078__46__1, G_MBC9908193__46__1, G_MBC9906301__46__1, G_MBC9906912__46__1, G_MBC9903810__46__1, G_MBC9903809__46__1, G_MBC9906259__46__1, G_MBC9908770__46__1, G_MBC9908192__46__1, G_MBC9905594__46__1, G_MBC9905480__46__1, G_MBC9905464__46__1, G_MBC9905613__46__1, G_MBC9902668__46__1, G_MBC9903308__46__1, G_MBC9906213__46__1, G_MBC9906163__46__1, G_MBC9905817__46__1, G_MBC9907421__46__1, G_MBC9907752__46__1, G_MBC9903825__46__1, G_MBC9903828__46__1, G_MBC9905316__46__1, G_MBC9904694__46__1, G_MBC9908591__46__1, G_MBC9906214__46__1, G_MBC9903091__46__1, G_MBC9905543__46__1, G_MBC9906060__46__1, G_MBC9904814__46__1, G_MBC9908297__46__1, G_MBC9905740__46__1, G_MBC9907823__46__1, G_MBC9902802__46__1, G_MBC9906098__46__1, G_MBC9907826__46__1, G_MBC9907706__46__1, G_MBC9905610__46__1, G_MBC9905349__46__1, G_MBC9906136__46__1, G_MBC9908771__46__1, G_MBC9904525__46__1, G_MBC9905318__46__1, G_MBC9907441__46__1, G_MBC9906737__46__1, G_MBC9908302__46__1, G_MBC9904021__46__1, G_MBC9902621__46__1, G_MBC9907041__46__1, G_MBC9908377__46__1, G_MBC9907824__46__1, G_MBC9908082__46__1, G_MBC9905545__46__1, G_MBC9905544__46__1, G_MBC9908731__46__1, G_MBC9905882__46__1, G_MBC9905896__46__1, G_MBC9907303__46__1, G_MBC9908054__46__1, G_MBC9905602__46__1, G_MBC9904715__46__1, G_MBC9905300__46__1, G_MBC9906007__46__1, G_MBC9904326__46__1, G_MBC9903297__46__1, G_MBC9903614__46__1, G_MBC9907818__46__1, G_MBC9903337__46__1, G_MBC9904702__46__1, G_MBC9905539__46__1, G_MBC9907070__46__1, G_MBC9907902__46__1, G_MBC9908534__46__1, G_MBC9907602__46__1, G_MBC9905540__46__1, G_MBC9905317__46__1, G_MBC9908418__46__1, G_MBC9905439__46__1, G_MBC9905441__46__1, G_MBC9905440__46__1, G_MBC9907808__46__1, G_MBC9908746__46__1, G_MBC9906097__46__1, G_MBC9904672__46__1, G_MBC9904475__46__1, G_MBC9904131__46__1, G_MBC9907541__46__1, G_MBC9904129__46__1, G_MBC9904130__46__1, G_MBC9906937__46__1, G_MBC9908277__46__1, G_MBC9908292__46__1, G_MBC9906915__46__1, G_MBC9907373__46__1, G_MBC9907505__46__1, G_MBC9906177__46__1, G_MBC9907825__46__1, G_MBC9903298__46__1, G_MBC9906447__46__1, G_MBC9907715__46__1, G_MBC9907025__46__1, G_MBC9906250__46__1, G_MBC9906253__46__1, G_MBC9906249__46__1, G_MBC9906106__46__1, G_MBC9904656__46__1, G_MBC9907030__46__1, G_MBC9904467__46__1, G_MBC9905798__46__1, G_MBC9905883__46__1, G_MBC9906596__46__1